# Metabolic pathways - Nocardia nova (part 9 of 10)
KEGG pathway nno01100
Organism: Nocardia nova (Prokaryotes > Bacteria > Actinomycetota > Nocardia)
Derived from the reference map by orthology, which does not show that the pathway is active here.

## Further reactions
NAD+ <=> NADP+. ATP + NAD+ <=> ADP + NADP+ (R00104, EC 2.7.1.23). Catalysed by NAD+ kinase: NONO_c25920.
NAD+ <=> NADP+. NADPH + NAD+ + H+ <=> NADP+ + NADH + H+ (R13176, EC 7.1.1.1). Catalysed by proton-translocating NAD(P)+ transhydrogenase subunit alpha: pntA1 (NONO_c11750), pntA2 (NONO_c11760), NONO_c13490, NONO_c48230, pntA (NONO_c48240); proton-translocating NAD(P)+ transhydrogenase subunit beta: pntB1 (NONO_c11770), pntB2 (NONO_c48220).
dGDP <=> dGTP. dGTP + Pyruvate <=> dGDP + Phosphoenolpyruvate (R01858, EC 2.7.1.40). Catalysed by pyruvate kinase: pyk.
dGDP <=> dGMP. ATP + dGMP <=> ADP + dGDP (R02090, EC 2.7.4.8). Catalysed by guanylate kinase: gmk.
dCDP <=> dCMP. ATP + dCMP <=> ADP + dCDP (R01665, EC 2.7.4.25). Catalysed by CMP/dCMP kinase: cmk.
Links Enzyme N6-(lipoyl)lysine + 4-Methyl-2-oxopentanoate and [Dihydrolipoyllysine-residue (2-methylpropanoyl)transferase] S-(3-methylbutanoyl)dihydrolipoyllysine. 4-Methyl-2-oxopentanoate + Enzyme N6-(lipoyl)lysine <=> [Dihydrolipoyllysine-residue (2-methylpropanoyl)transferase] S-(3-methylbutanoyl)dihydrolipoyllysine + CO2 (R01702, EC 1.2.4.4). Catalysed by 2-oxoisovalerate dehydrogenase E1 component subunit alpha: pdhA1; 2-oxoisovalerate dehydrogenase E1 component subunit beta: pdhB1; 2-oxoisovalerate dehydrogenase E1 component: NONO_c44760.
L-Alanine <=> Pyruvate. L-Alanine + NAD+ + H2O <=> Pyruvate + Ammonia + NADH + H+ (R00396, EC 1.4.1.1). Catalysed by alanine dehydrogenase: ald1 (NONO_c21420), ald2 (NONO_c36880).
L-Alanine <=> L-Aspartate. L-Aspartate <=> L-Alanine + CO2 (R00397, EC 4.1.1.12). Catalysed by aspartate 4-decarboxylase: NONO_c61950.
L-Alanine <=> D-Alanine (R00401, EC 5.1.1.1). Catalysed by alanine racemase: alr (NONO_c10100).
2,3-Dihydroxytoluene <=> 2-Hydroxy-6-keto-2,4-heptadienoate. 2,3-Dihydroxytoluene + Oxygen <=> 2-Hydroxy-6-keto-2,4-heptadienoate (R04089, EC 1.13.11.2). Catalysed by catechol 2,3-dioxygenase: NONO_c50160; catechol 2,3-dioxygenase: NONO_c44050.
L-Citrulline <=> L-Arginine. L-Arginine + H2O <=> L-Citrulline + Ammonia (R00552, EC 3.5.3.6). Catalysed by arginine deiminase: arcA1 (NONO_c46640), arcA2 (NONO_c66690).
4-Guanidinobutanamide <=> 4-Guanidinobutanoate. 4-Guanidinobutanamide + H2O <=> 4-Guanidinobutanoate + Ammonia (R03180, EC 3.5.1.4). Catalysed by amidase: NONO_c01130, NONO_c04200, amiE, NONO_c52300, NONO_c58080, NONO_c65920.
Indole <=> L-Tryptophan. L-Serine + Indole <=> L-Tryptophan + H2O (R00674, EC 4.2.1.20). Catalysed by tryptophan synthase alpha chain: trpA; tryptophan synthase beta chain: trpB1, trpB2.
Pyridoxal phosphate <=> Pyridoxamine phosphate. Pyridoxamine phosphate + H2O + Oxygen <=> Pyridoxal phosphate + Ammonia + Hydrogen peroxide (R00277, EC 1.4.3.5). Catalysed by pyridoxamine 5'-phosphate oxidase: pdxH.
O-Phospho-L-serine <=> L-Cysteine. O-Phospho-L-serine + Hydrogen sulfide <=> L-Cysteine + Orthophosphate (R07274, EC 2.5.1.47). Catalysed by cysteine synthase: NONO_c69940.
Tryptamine <=> Indole-3-acetaldehyde. Tryptamine + H2O + Oxygen <=> Indole-3-acetaldehyde + Ammonia + Hydrogen peroxide (R02173, EC 1.4.3.4). Catalysed by monoamine oxidase: NONO_c42320, NONO_c42340.
Androstenedione <=> Androsta-1,4-diene-3,17-dione. Androstenedione + Acceptor <=> Androsta-1,4-diene-3,17-dione + Reduced acceptor (R09884, EC 1.3.99.4). Catalysed by 3-oxosteroid 1-dehydrogenase: NONO_c04910, NONO_c44710, kstD (NONO_c59000), NONO_c75370.
Androsta-1,4-diene-3,17-dione <=> 9alpha-Hydroxyandrosta-1,4-diene-3,17-dione. Androsta-1,4-diene-3,17-dione + 2 Reduced ferredoxin + 2 H+ + Oxygen <=> 9alpha-Hydroxyandrosta-1,4-diene-3,17-dione + 2 Oxidized ferredoxin + H2O (R09860, EC 1.14.15.30). Catalysed by 3-ketosteroid 9alpha-monooxygenase subunit A: NONO_c05000, NONO_c21270, NONO_c33260, NONO_c44660, kshA (NONO_c58790); 3-ketosteroid 9alpha-monooxygenase subunit B: NONO_c36770, NONO_c43500, kshB1 (NONO_c51650), kshB2 (NONO_c58770), NONO_c68680.
3-Hydroxy-9,10-secoandrosta-1,3,5(10)-triene-9,17-dione <=> 3,4-Dihydroxy-9,10-secoandrosta-1,3,5(10)-triene-9,17-dione. 3-Hydroxy-9,10-secoandrosta-1,3,5(10)-triene-9,17-dione + Reduced FMN + Oxygen <=> 3,4-Dihydroxy-9,10-secoandrosta-1,3,5(10)-triene-9,17-dione + FMN + H2O (R09819, EC 1.14.14.12). Catalysed by 3-hydroxy-9,10-secoandrosta-1,3,5(10)-triene-9,17-dione monooxygenase: hsaA (NONO_c05010), NONO_c44730, NONO_c48640, NONO_c58890; 3-hydroxy-9,10-secoandrosta-1,3,5(10)-triene-9,17-dione monooxygenase reductase component: hsaB (NONO_c05040), NONO_c58800.
3,4-Dihydroxy-9,10-secoandrosta-1,3,5(10)-triene-9,17-dione <=> 3-Hydroxy-5,9,17-trioxo-4,5:9,10-disecoandrosta-1(10),2-dien-4-oate. 3,4-Dihydroxy-9,10-secoandrosta-1,3,5(10)-triene-9,17-dione + Oxygen <=> 3-Hydroxy-5,9,17-trioxo-4,5:9,10-disecoandrosta-1(10),2-dien-4-oate (R04597, EC 1.13.11.25). Catalysed by 3,4-dihydroxy-9,10-secoandrosta-1,3,5(10)-triene-9,17-dione 4,5-dioxygenase: hsaC1 (NONO_c05030), NONO_c44720, hsaC2 (NONO_c58760).
3-Hydroxy-5,9,17-trioxo-4,5:9,10-disecoandrosta-1(10),2-dien-4-oate <=> 3-[(3aS,4S,7aS)-7a-Methyl-1,5-dioxo-octahydro-1H-inden-4-yl]propanoate. 3-Hydroxy-5,9,17-trioxo-4,5:9,10-disecoandrosta-1(10),2-dien-4-oate + H2O <=> 3-[(3aS,4S,7aS)-7a-Methyl-1,5-dioxo-octahydro-1H-inden-4-yl]propanoate + (2Z,4Z)-2-Hydroxyhexa-2,4-dienoate (R09883, EC 3.7.1.17). Catalysed by 4,5:9,10-diseco-3-hydroxy-5,9,17-trioxoandrosta-1(10),2-diene-4-oate hydrolase: hsaD (NONO_c05020), NONO_c29060, NONO_c37010.
3-[(3aS,4S,7aS)-7a-Methyl-1,5-dioxo-octahydro-1H-inden-4-yl]propanoate <=> 3-[(3aS,4S,7aS)-7a-Methyl-1,5-dioxo-octahydro-1H-inden-4-yl]propanoyl-CoA. ATP + 3-[(3aS,4S,7aS)-7a-Methyl-1,5-dioxo-octahydro-1H-inden-4-yl]propanoate + CoA <=> AMP + Diphosphate + 3-[(3aS,4S,7aS)-7a-Methyl-1,5-dioxo-octahydro-1H-inden-4-yl]propanoyl-CoA (R10769, EC 6.2.1.41). Catalysed by HIP---CoA ligase: NONO_c05120, NONO_c41750, NONO_c58970.
Thymine <=> Thymidine. Thymidine + Orthophosphate <=> Thymine + 2-Deoxy-D-ribose 1-phosphate (R01570, EC 2.4.2.4). Catalysed by thymidine phosphorylase: deoA (NONO_c11160).
dTTP <=> dTMP. dTTP + H2O <=> dTMP + Diphosphate (R11323, EC 3.6.1.9, 3.6.1.-). Catalysed by nucleoside triphosphate diphosphatase: mazG; nucleoside triphosphate pyrophosphatase: NONO_c11470.
Thymidine <=> dTMP. dTMP + H2O <=> Thymidine + Orthophosphate (R01569, EC 3.1.3.5). Catalysed by 5'-nucleotidase: NONO_c21370; 5'-nucleotidase: NONO_c72260.
7,8-Diaminononanoate <=> 8-Amino-7-(carboxyamino)nonanoate. 7,8-Diaminononanoate + CO2 <=> 8-Amino-7-(carboxyamino)nonanoate (R12933, EC 6.3.3.3). Catalysed by dethiobiotin synthetase: bioD.
3-Hydroxypimeloyl-CoA <=> 3-Oxopimeloyl-CoA. 3-Hydroxypimeloyl-CoA + NAD+ <=> 3-Oxopimeloyl-CoA + NADH + H+ (R05305, EC 1.1.1.35). Catalysed by 3-hydroxyacyl-CoA dehydrogenase / enoyl-CoA hydratase / 3-hydroxybutyryl-CoA epimerase: NONO_c02870, NONO_c43850.
3-Oxopimeloyl-CoA <=> Glutaryl-CoA. 3-Oxopimeloyl-CoA + CoA <=> Glutaryl-CoA + Acetyl-CoA (R05586, EC 2.3.1.16). Catalysed by acetyl-CoA acyltransferase: NONO_c10910, fadA1, fadA2, NONO_c43070, NONO_c43390, NONO_c61440, NONO_c63080, NONO_c75070.
Biotin <=> Biotinyl-5'-AMP. ATP + Biotin <=> Diphosphate + Biotinyl-5'-AMP (R01074, EC 6.3.4.15). Catalysed by BirA family transcriptional regulator, biotin operon repressor / biotin---[acetyl-CoA-carboxylase] ligase: birA (NONO_c11550).
Biotinyl-5'-AMP <=> Holo-[carboxylase]. Biotinyl-5'-AMP + Apo-[carboxylase] <=> AMP + Holo-[carboxylase] (R05145, EC 6.3.4.15). Catalysed by BirA family transcriptional regulator, biotin operon repressor / biotin---[acetyl-CoA-carboxylase] ligase: birA.
Urea <=> Urea-1-carboxylate. ATP + Urea + HCO3- <=> ADP + Orthophosphate + Urea-1-carboxylate (R00774, EC 6.3.4.6). Catalysed by urea/guanidine carboxylase: NONO_c11910.
Urea-1-carboxylate <=> CO2. Urea-1-carboxylate + H2O <=> 2 CO2 + 2 Ammonia (R00005, EC 3.5.1.54). Catalysed by allophanate hydrolase: NONO_c11900.
Urea <=> HCO3-. Urea + 2 H2O <=> HCO3- + 2 Ammonia (R13420, EC 3.5.1.5). Catalysed by urease subunit alpha: ureC (NONO_c32450); urease subunit beta: ureB (NONO_c32440); urease subunit gamma: ureA (NONO_c32430).
HCO3- <=> CO2. HCO3- + H+ <=> CO2 + H2O (R10092, EC 4.2.1.1). Catalysed by carbonic anhydrase: cynT1 (NONO_c04690), cynT2 (NONO_c15480), NONO_c30970, NONO_c46290, NONO_c46300.
ADP-glucose <=> alpha-Maltose 1-phosphate. ADP-glucose + D-Glucose 1-phosphate <=> ADP + alpha-Maltose 1-phosphate (R11530, EC 2.4.1.342). Catalysed by alpha-maltose-1-phosphate synthase: glgA (NONO_c64270).
alpha-Maltose 1-phosphate <=> Amylose. alpha-Maltose 1-phosphate + Amylose(n) <=> Orthophosphate + Amylose(n+2) (R09994, EC 2.4.99.16). Catalysed by starch synthase (maltosyl-transferring): glgE (NONO_c12760).
Maltose <=> D-Glucose. Maltose + H2O <=> 2 D-Glucose (R00028, EC 3.2.1.20). Catalysed by alpha-glucosidase: NONO_c61230.
S-Adenosyl-L-homocysteine <=> S-Inosyl-L-homocysteine. S-Adenosyl-L-homocysteine + H2O <=> S-Inosyl-L-homocysteine + Ammonia (R00193, EC 3.5.4.28). Catalysed by 5-methylthioadenosine/S-adenosylhomocysteine deaminase: NONO_c62010, NONO_c62090.
Tetrahydrobiopterin <=> 4a-Hydroxytetrahydrobiopterin. L-Phenylalanine + Tetrahydrobiopterin + Oxygen <=> L-Tyrosine + 4a-Hydroxytetrahydrobiopterin (R07211, EC 1.14.16.1). Catalysed by phenylalanine-4-hydroxylase: NONO_c11100.
4a-Hydroxytetrahydrobiopterin <=> Dihydrobiopterin. 4a-Hydroxytetrahydrobiopterin <=> Dihydrobiopterin + H2O (R04734, EC 4.2.1.96). Catalysed by 4a-hydroxytetrahydrobiopterin dehydratase: NONO_c64700.
Tetrahydrobiopterin <=> 7,8-Dihydrobiopterin. Tetrahydrobiopterin + NADP+ <=> 7,8-Dihydrobiopterin + NADPH + H+ (R11765, EC 1.5.1.3). Catalysed by dihydrofolate reductase: dfrA.
Naringenin <=> Naringenin 7-O-beta-D-glucoside. Naringenin 7-O-beta-D-glucoside + H2O <=> Naringenin + beta-D-Glucose (R13081, EC 3.2.1.21). Catalysed by beta-glucosidase: NONO_c29350; beta-glucosidase: NONO_c37330, NONO_c40480, NONO_c40540, NONO_c47140.
Tyramine <=> 4-Hydroxyphenylacetaldehyde. Tyramine + H2O + Oxygen <=> 4-Hydroxyphenylacetaldehyde + Ammonia + Hydrogen peroxide (R02382, EC 1.4.3.4). Catalysed by monoamine oxidase: NONO_c42320, NONO_c42340.
Ectoine <=> 5-Hydroxyectoine. Ectoine + 2-Oxoglutarate + Oxygen <=> 5-Hydroxyectoine + Succinate + CO2 (R08050, EC 1.14.11.55). Catalysed by ectoine hydroxylase: ectD (NONO_c56240).
(S)-4-Hydroxymandelonitrile <=> Dhurrin. Dhurrin + H2O <=> (S)-4-Hydroxymandelonitrile + beta-D-Glucose (R10035, EC 3.2.1.21). Catalysed by beta-glucosidase: NONO_c29350; beta-glucosidase: NONO_c37330, NONO_c40480, NONO_c40540, NONO_c47140.
Sphinganine <=> Dihydroceramide. Dihydroceramide + H2O <=> Fatty acid + Sphinganine (R06518, EC 3.5.1.23). Catalysed by neutral ceramidase: NONO_c29360, NONO_c36870, NONO_c52290.
Phytosphingosine <=> Phytoceramide. Phytoceramide + H2O <=> Fatty acid + Phytosphingosine (R06528, EC 3.5.1.23). Catalysed by neutral ceramidase: NONO_c29360, NONO_c36870, NONO_c52290.
Reduced FMN <=> FMN. Reduced FMN + NADP+ <=> FMN + NADPH + H+ (R05706, EC 1.5.1.38). Catalysed by FMN reductase: NONO_c44750.
Reduced FMN <=> Dimethylbenzimidazole. Reduced FMN + Oxygen <=> Dimethylbenzimidazole + D-Erythrose 4-phosphate + H2O (R09083, EC 1.13.11.79). Catalysed by 5,6-dimethylbenzimidazole synthase: NONO_c63070.
Formaldehyde <=> Formate. Formaldehyde + NAD+ + H2O <=> Formate + NADH + H+ (R00604, EC 1.2.1.46). Catalysed by glutathione-independent formaldehyde dehydrogenase: fdhA (NONO_c50090).
S-(Hydroxymethyl)glutathione <=> S-Formylglutathione. S-(Hydroxymethyl)glutathione + NAD+ <=> S-Formylglutathione + NADH + H+ (R06983, EC 1.1.1.284). Catalysed by S-(hydroxymethyl)glutathione dehydrogenase / alcohol dehydrogenase: NONO_c18250, NONO_c61490.
Dopamine <=> 3,4-Dihydroxyphenylacetaldehyde. Dopamine + H2O + Oxygen <=> 3,4-Dihydroxyphenylacetaldehyde + Ammonia + Hydrogen peroxide (R04300, EC 1.4.3.4). Catalysed by monoamine oxidase: NONO_c42320, NONO_c42340.
3-Methoxytyramine <=> 3-Methoxy-4-hydroxyphenylacetaldehyde. 3-Methoxytyramine + H2O + Oxygen <=> 3-Methoxy-4-hydroxyphenylacetaldehyde + Hydrogen peroxide + Ammonia (R04890, EC 1.4.3.4). Catalysed by monoamine oxidase: NONO_c42320, NONO_c42340.
5-Oxoproline <=> L-Glutamate. ATP + 5-Oxoproline + 2 H2O <=> ADP + Orthophosphate + L-Glutamate (R00251, EC 3.5.2.9). Catalysed by 5-oxoprolinase (ATP-hydrolysing) subunit A: NONO_c33990.
Propanoate <=> Propanoyl-CoA. ATP + Propanoate + CoA <=> AMP + Diphosphate + Propanoyl-CoA (R00925, EC 6.2.1.1, 6.2.1.17). Catalysed by acetyl-CoA synthetase: acsA1, NONO_c17190, acsA2, acsA3, acsA4; propionyl-CoA synthetase: NONO_c07290, NONO_c52890.
Propanoate <=> Propanoyl phosphate. ATP + Propanoate <=> ADP + Propanoyl phosphate (R01353, EC 2.7.2.1). Catalysed by acetate kinase: ackA.
D-Tagatose 6-phosphate <=> D-Tagatose 1,6-bisphosphate. D-Tagatose 6-phosphate + ATP <=> D-Tagatose 1,6-bisphosphate + ADP (R03236, EC 2.7.1.11). Catalysed by 6-phosphofructokinase 2: NONO_c48820; ATP-dependent phosphofructokinase / diphosphate-dependent phosphofructokinase: pfkA.
D-Tagatose 6-phosphate <=> D-Tagatose 1,6-bisphosphate. CTP + D-Tagatose 6-phosphate <=> CDP + D-Tagatose 1,6-bisphosphate (R03237, EC 2.7.1.11). Catalysed by 6-phosphofructokinase 2: NONO_c48820.
D-Tagatose 6-phosphate <=> D-Tagatose 1,6-bisphosphate. UTP + D-Tagatose 6-phosphate <=> UDP + D-Tagatose 1,6-bisphosphate (R03238, EC 2.7.1.11). Catalysed by 6-phosphofructokinase 2: NONO_c48820.
D-Tagatose 6-phosphate <=> D-Tagatose 1,6-bisphosphate. ITP + D-Tagatose 6-phosphate <=> IDP + D-Tagatose 1,6-bisphosphate (R03239, EC 2.7.1.11). Catalysed by 6-phosphofructokinase 2: NONO_c48820.
myo-Inositol 4-phosphate <=> myo-Inositol. myo-Inositol 4-phosphate + H2O <=> myo-Inositol + Orthophosphate (R01186, EC 3.1.3.25). Catalysed by myo-inositol-1(or 4)-monophosphatase: impA, suhB.
Glycerone <=> Glycerone phosphate. Phosphoenolpyruvate + Glycerone <=> Pyruvate + Glycerone phosphate (R01012, EC 2.7.1.121). Catalysed by phosphoenolpyruvate---glycerone phosphotransferase subunit DhaK: NONO_c18670; phosphoenolpyruvate---glycerone phosphotransferase subunit DhaL: NONO_c18660.
4-Aminobutyraldehyde <=> 4-Aminobutanoate. 4-Aminobutyraldehyde + NADP+ + H2O <=> 4-Aminobutanoate + NADPH + H+ (R01986, EC 1.2.1.3). Catalysed by aldehyde dehydrogenase (NAD+): NONO_c20240, NONO_c27020, gbsA, NONO_c27870, dhaS3, NONO_c28270, NONO_c28580, NONO_c29940, NONO_c33090, NONO_c42100, NONO_c42850, NONO_c50720, NONO_c50740, NONO_c61390, NONO_c61610.
4-Aminobutyraldehyde <=> 4-Aminobutanoate. 4-Aminobutyraldehyde + NAD+ + H2O <=> 4-Aminobutanoate + NADH + H+ (R02549, EC 1.2.1.3). Catalysed by aldehyde dehydrogenase (NAD+): NONO_c20240, NONO_c27020, gbsA, NONO_c27870, dhaS3, NONO_c28270, NONO_c28580, NONO_c29940, NONO_c33090, NONO_c42100, NONO_c42850, NONO_c50720, NONO_c50740, NONO_c61390, NONO_c61610.
Putrescine <=> 4-Aminobutyraldehyde. Putrescine + Pyruvate <=> 4-Aminobutyraldehyde + L-Alanine (R08714, EC 2.6.1.113). Catalysed by putrescine---pyruvate transaminase: NONO_c53560.
5-Hydroxy-N-formylkynurenine <=> 5-Hydroxykynurenine. 5-Hydroxy-N-formylkynurenine + H2O <=> 5-Hydroxykynurenine + Formate (R04911, EC 3.5.1.9). Catalysed by arylformamidase: NONO_c62000.
L-Noradrenaline <=> 3,4-Dihydroxymandelaldehyde. L-Noradrenaline + H2O + Oxygen <=> 3,4-Dihydroxymandelaldehyde + Ammonia + Hydrogen peroxide (R02532, EC 1.4.3.4). Catalysed by monoamine oxidase: NONO_c42320, NONO_c42340.
3,4-Dihydroxymandelaldehyde <=> L-Adrenaline. L-Adrenaline + H2O + Oxygen <=> 3,4-Dihydroxymandelaldehyde + Methylamine + Hydrogen peroxide (R02919, EC 1.4.3.4). Catalysed by monoamine oxidase: NONO_c42320, NONO_c42340.
L-Metanephrine <=> 3-Methoxy-4-hydroxyphenylglycolaldehyde. L-Metanephrine + H2O + Oxygen <=> 3-Methoxy-4-hydroxyphenylglycolaldehyde + Hydrogen peroxide + Methylamine (R04894, EC 1.4.3.4). Catalysed by monoamine oxidase: NONO_c42320, NONO_c42340.
3,4-Dihydroxymandelaldehyde <=> 3,4-Dihydroxyphenylethyleneglycol. 3,4-Dihydroxyphenylethyleneglycol + NAD+ <=> 3,4-Dihydroxymandelaldehyde + NADH + H+ (R04880, EC 1.1.1.1). Catalysed by S-(hydroxymethyl)glutathione dehydrogenase / alcohol dehydrogenase: NONO_c18250, NONO_c61490; alcohol dehydrogenase, propanol-preferring: NONO_c14340, NONO_c20190, NONO_c31650.
L-Normetanephrine <=> 3-Methoxy-4-hydroxyphenylglycolaldehyde. L-Normetanephrine + H2O + Oxygen <=> 3-Methoxy-4-hydroxyphenylglycolaldehyde + Ammonia + Hydrogen peroxide (R04893, EC 1.4.3.4). Catalysed by monoamine oxidase: NONO_c42320, NONO_c42340.
N-Methylhydantoin <=> N-Carbamoylsarcosine. ATP + N-Methylhydantoin + 2 H2O <=> ADP + Orthophosphate + N-Carbamoylsarcosine (R03187, EC 3.5.2.14). Catalysed by N-methylhydantoinase A: hyuA1 (NONO_c26900), NONO_c27360, hyuA2 (NONO_c27700), hyuA3 (NONO_c28050), hyuA4 (NONO_c28170), NONO_c51190; N-methylhydantoinase B: NONO_c26890, NONO_c27370, hyuB1 (NONO_c27710), hyuB2 (NONO_c28040), NONO_c28180, NONO_c51180.
L-Glutamate 5-semialdehyde <=> L-Glutamate. L-Glutamate 5-semialdehyde + NAD+ + H2O <=> L-Glutamate + NADH + H+ (R00245, EC 1.2.1.88). Catalysed by 1-pyrroline-5-carboxylate dehydrogenase: NONO_c64520.
3'-Phosphoadenylyl sulfate <=> Adenylyl sulfate. 3'-Phosphoadenylyl sulfate + H2O <=> Adenylyl sulfate + Orthophosphate (R00508, EC 3.1.3.7). Catalysed by 3'(2'), 5'-bisphosphate nucleotidase: NONO_c43270; bifunctional oligoribonuclease and PAP phosphatase NrnA: NONO_c54970.
UDP-L-arabinose <=> UDP-L-arabinofuranose (R09009, EC 5.4.99.9). Catalysed by UDP-galactopyranose mutase: glf.
Raffinose <=> Sucrose. Raffinose + H2O <=> D-Galactose + Sucrose (R01103, EC 3.2.1.22). Catalysed by alpha-galactosidase: NONO_c48560.
Melibiose <=> D-Glucose. Melibiose + H2O <=> D-Galactose + D-Glucose (R01101, EC 3.2.1.22). Catalysed by alpha-galactosidase: NONO_c48560.
D-Gal alpha 1->6D-Gal alpha 1->6D-Glucose <=> D-Galactose. D-Gal alpha 1->6D-Gal alpha 1->6D-Glucose + H2O <=> D-Galactose + Melibiose (R05549, EC 3.2.1.22). Catalysed by alpha-galactosidase: NONO_c48560.
Raffinose <=> Stachyose. Stachyose + H2O <=> Raffinose + D-Galactose (R03634, EC 3.2.1.22). Catalysed by alpha-galactosidase: NONO_c48560.
sn-Glycerol 3-phosphate <=> Glycerol. sn-Glycerol 3-phosphate + H2O <=> Glycerol + Orthophosphate (R00841, EC 3.1.3.21). Catalysed by glycerol-1-phosphatase: NONO_c25880.
sn-Glycerol 3-phosphate <=> Glycerone phosphate. sn-Glycerol 3-phosphate + NAD+ <=> Glycerone phosphate + NADH + H+ (R00842, EC 1.1.1.94). Catalysed by glycerol-3-phosphate dehydrogenase (NAD(P)+): gpsA (NONO_c56680).
sn-Glycerol 3-phosphate <=> Glycerone phosphate. sn-Glycerol 3-phosphate + NADP+ <=> Glycerone phosphate + NADPH + H+ (R00844, EC 1.1.1.94). Catalysed by glycerol-3-phosphate dehydrogenase (NAD(P)+): gpsA.
sn-Glycerol 3-phosphate <=> Glycerol. ATP + Glycerol <=> ADP + sn-Glycerol 3-phosphate (R00847, EC 2.7.1.30). Catalysed by glycerol kinase: glpK (NONO_c11350).
sn-Glycerol 3-phosphate <=> Glycerone phosphate. sn-Glycerol 3-phosphate + FAD <=> Glycerone phosphate + FADH2 (R00848, EC 1.1.5.3). Catalysed by glycerol-3-phosphate dehydrogenase: glpD1 (NONO_c11360), glpD2 (NONO_c59380).
Acylglycerone phosphate <=> O-Alkylglycerone phosphate. Acylglycerone phosphate + Long-chain alcohol <=> O-Alkylglycerone phosphate + Long-chain acid anion (R04311, EC 2.5.1.26). Catalysed by alkyldihydroxyacetonephosphate synthase: NONO_c59360.
1,2-Diacyl-sn-glycerol <=> Phosphatidate. ATP + 1,2-Diacyl-sn-glycerol <=> ADP + Phosphatidate (R02240, EC 2.7.1.107). Catalysed by diacylglycerol kinase (ATP): NONO_c59350.
1,2-Diacyl-sn-glycerol <=> 1,2-Diacyl-3-alpha-D-glucosyl-sn-glycerol. UDP-glucose + 1,2-Diacyl-sn-glycerol <=> UDP + 1,2-Diacyl-3-alpha-D-glucosyl-sn-glycerol (R10850, EC 2.4.1.337). Catalysed by 1,2-diacylglycerol 3-alpha-glucosyltransferase: NONO_c35160.
N-Acetyl-D-glucosamine 6-phosphate <=> D-Glucosamine 6-phosphate. N-Acetyl-D-glucosamine 6-phosphate + H2O <=> D-Glucosamine 6-phosphate + Acetate (R02059, EC 3.5.1.25). Catalysed by N-acetylglucosamine-6-phosphate deacetylase: nagA (NONO_c71020).
3-(Methylthio)propanoate <=> 1,2-Dihydroxy-5-(methylthio)pent-1-en-3-one. 1,2-Dihydroxy-5-(methylthio)pent-1-en-3-one + Oxygen <=> 3-(Methylthio)propanoate + Formate + CO (R07363, EC 1.13.11.53). Catalysed by 1,2-dihydroxy-3-keto-5-methylthiopentene dioxygenase: mtnD.
Lactosylceramide <=> Globotriaosylceramide. H2O + Globotriaosylceramide <=> D-Galactose + Lactosylceramide (R05961, EC 3.2.1.22). Catalysed by alpha-galactosidase: NONO_c48560.
Ethanolamine <=> Acetaldehyde. Ethanolamine <=> Acetaldehyde + Ammonia (R00749, EC 4.3.1.7). Catalysed by ethanolamine ammonia-lyase large subunit: eutB (NONO_c71370); ethanolamine ammonia-lyase small subunit: eutC (NONO_c71360).
CDP-diacylglycerol <=> Phosphatidylglycerophosphate. CDP-diacylglycerol + sn-Glycerol 3-phosphate <=> CMP + Phosphatidylglycerophosphate (R01801, EC 2.7.8.5). Catalysed by CDP-diacylglycerol---glycerol-3-phosphate 3-phosphatidyltransferase: pgsA (NONO_c54160).
CDP-diacylglycerol + Phosphatidylglycerol <=> Cardiolipin. Phosphatidylglycerol + CDP-diacylglycerol <=> Cardiolipin + CMP (R02030, EC 2.7.8.41). Catalysed by cardiolipin synthase (CMP-forming): NONO_c31840.
D-Glucose 6-phosphate <=> D-Glucose. ATP + D-Glucose <=> ADP + D-Glucose 6-phosphate (R00299, EC 2.7.1.2). Catalysed by glucokinase: NONO_c15880; glucokinase: NONO_c23380, NONO_c70600, NONO_c71030.
D-Glucose 6-phosphate <=> D-Fructose 6-phosphate (R00771, EC 5.3.1.9). Catalysed by glucose-6-phosphate isomerase: pgi1, pgi2.
D-Glucose 6-phosphate <=> 1D-myo-Inositol 3-phosphate (R07324, EC 5.5.1.4). Catalysed by myo-inositol-1-phosphate synthase: NONO_c75180.
Glutathione <=> Cys-Gly. Glutathione + H2O <=> Cys-Gly + L-Glutamate (R00494, EC 3.4.19.13). Catalysed by gamma-glutamyltranspeptidase / glutathione hydrolase: NONO_c44950.
Cys-Gly <=> Glycine + L-Cysteine. Cys-Gly + H2O <=> L-Cysteine + Glycine (R00899, EC 3.4.11.1, 3.4.11.2). Catalysed by leucyl aminopeptidase: NONO_c21970; aminopeptidase N: pepN (NONO_c61170).
Glutathione <=> (5-L-Glutamyl)-L-amino acid. Glutathione + L-Amino acid <=> Cys-Gly + (5-L-Glutamyl)-L-amino acid (R01262, EC 2.3.2.2). Catalysed by gamma-glutamyltranspeptidase / glutathione hydrolase: NONO_c44950.
R-S-Glutathione <=> R-S-Cysteinylglycine. R-S-Glutathione + H2O <=> R-S-Cysteinylglycine + L-Glutamate (R03916, EC 2.3.2.2). Catalysed by gamma-glutamyltranspeptidase / glutathione hydrolase: NONO_c44950.
R-S-Cysteinylglycine <=> S-Substituted L-cysteine. R-S-Cysteinylglycine + H2O <=> S-Substituted L-cysteine + Glycine (R04951, EC 3.4.11.1, 3.4.11.2). Catalysed by leucyl aminopeptidase: NONO_c21970; aminopeptidase N: pepN.
Glutathione disulfide <=> Glutathione. Hydrogen peroxide + 2 Glutathione <=> Glutathione disulfide + 2 H2O (R00274, EC 1.11.1.9). Catalysed by glutathione peroxidase: NONO_c03350, NONO_c44210.
L-Fucose <=> L-Fuculose (R03163, EC 5.3.1.25, 5.3.1.3). Catalysed by L-fucose/D-arabinose isomerase: NONO_c18380.
Nitroalkane <=> Nitrite. Ethylnitronate + Oxygen + Reduced FMN <=> Acetaldehyde + Nitrite + FMN + H2O (R00025, EC 1.13.12.16). Catalysed by nitronate monooxygenase: NONO_c08110, NONO_c25090, NONO_c27640, NONO_c47940, NONO_c50390.
Peptide <=> L-Proline. Peptide + H2O <=> L-Proline + Peptide (R00135, EC 3.4.11.5). Catalysed by proline iminopeptidase: pip (NONO_c21610), NONO_c46780.
(R)-Malate <=> Pyruvate. (R)-Malate + NAD+ <=> Pyruvate + CO2 + NADH + H+ (R00215, EC 1.1.1.83). Catalysed by tartrate dehydrogenase/decarboxylase / D-malate dehydrogenase: NONO_c54820.
Formamide <=> Ammonia. Formamide + H2O <=> Formate + Ammonia (R00524, EC 3.5.1.49). Catalysed by formamidase: amdA (NONO_c22730).
L-Asparagine <=> L-Aspartate. ATP + L-Aspartate + L-Glutamine + H2O <=> AMP + Diphosphate + L-Asparagine + L-Glutamate (R00578, EC 6.3.5.4). Catalysed by asparagine synthase (glutamine-hydrolysing): asnB1 (NONO_c22990), asnB2 (NONO_c31760), NONO_c38900.
ITP <=> IMP. ITP + H2O <=> IMP + Diphosphate (R00720, EC 3.6.1.66). Catalysed by XTP/dITP diphosphohydrolase: NONO_c12950; nucleoside triphosphate diphosphatase: mazG.
ITP <=> IDP. ATP + IDP <=> ADP + ITP (R00722, EC 2.7.4.6). Catalysed by nucleoside-diphosphate kinase: ndk.
Ethanol <=> Acetaldehyde. Ethanol + NADP+ <=> Acetaldehyde + NADPH + H+ (R00746, EC 1.1.1.2). Catalysed by alcohol dehydrogenase (NADP+): adhC (NONO_c70910).
Ethanol <=> Acetaldehyde. Ethanol + NAD+ <=> Acetaldehyde + NADH + H+ (R00754, EC 1.1.1.1). Catalysed by S-(hydroxymethyl)glutathione dehydrogenase / alcohol dehydrogenase: NONO_c18250, NONO_c61490; alcohol dehydrogenase, propanol-preferring: NONO_c14340, NONO_c20190, NONO_c31650.
Dolichyl phosphate D-mannose <=> GDP-mannose + Dolichyl phosphate. GDP-mannose + Dolichyl phosphate <=> GDP + Dolichyl phosphate D-mannose (R01009, EC 2.4.1.83). Catalysed by dolichol-phosphate mannosyltransferase: NONO_c06790.
D-Ribose <=> D-Ribose 5-phosphate. ATP + D-Ribose <=> ADP + D-Ribose 5-phosphate (R01051, EC 2.7.1.15). Catalysed by ribokinase: NONO_c58730.
Butanal <=> Butanoyl-CoA. Butanal + CoA + NAD+ <=> Butanoyl-CoA + NADH + H+ (R01172, EC 1.2.1.10). Catalysed by acetaldehyde dehydrogenase: NONO_c04930, NONO_c35090, mhpF.
O-Acetyl-L-homoserine <=> L-Homocysteine. O-Acetyl-L-homoserine + Hydrogen sulfide <=> L-Homocysteine + Acetate (R01287, EC 2.5.1.49). Catalysed by O-acetylhomoserine (thiol)-lyase: NONO_c30780, NONO_c32400.
Cob(I)alamin <=> Cobamide coenzyme. ATP + Cob(I)alamin <=> Triphosphate + Cobamide coenzyme (R01492, EC 2.5.1.17). Catalysed by cob(I)alamin adenosyltransferase: NONO_c12620; cob(I)alamin adenosyltransferase: NONO_c55200.
Deoxycytidine <=> dCMP. dCMP + H2O <=> Deoxycytidine + Orthophosphate (R01664, EC 3.1.3.5). Catalysed by 5'-nucleotidase: NONO_c21370; 5'-nucleotidase: NONO_c72260.
Pyridoxal <=> Pyridoxine. Pyridoxine + NADP+ <=> Pyridoxal + NADPH + H+ (R01708, EC 1.1.1.65). Catalysed by pyridoxine 4-dehydrogenase: NONO_c21880, NONO_c37150, NONO_c37830.
Pyridoxal <=> Pyridoxamine. Pyridoxamine + H2O + Oxygen <=> Pyridoxal + Ammonia + Hydrogen peroxide (R01710, EC 1.4.3.5). Catalysed by pyridoxamine 5'-phosphate oxidase: pdxH.
Pyridoxal <=> Pyridoxine. Pyridoxine + Oxygen <=> Pyridoxal + Hydrogen peroxide (R01711, EC 1.4.3.5). Catalysed by pyridoxamine 5'-phosphate oxidase: pdxH.
O-Acetyl-L-homoserine <=> L-Homoserine. Acetyl-CoA + L-Homoserine <=> CoA + O-Acetyl-L-homoserine (R01776, EC 2.3.1.31). Catalysed by homoserine O-acetyltransferase/O-succinyltransferase: metX.
O-Acetyl-L-homoserine <=> L-Homocysteine. O-Acetyl-L-homoserine + Thiosulfate + Thioredoxin + H+ <=> L-Homocysteine + Sulfite + Thioredoxin disulfide + Acetate (R02026). Catalysed by cystathionine gamma-synthase: metB; O-acetylhomoserine (thiol)-lyase: NONO_c30780, NONO_c32400.
Imidazole-4-acetaldehyde <=> Imidazole-4-acetate. Imidazole-4-acetaldehyde + NAD+ + H2O <=> Imidazole-4-acetate + NADH + H+ (R04065, EC 1.2.1.3). Catalysed by aldehyde dehydrogenase (NAD+): NONO_c20240, NONO_c27020, gbsA, NONO_c27870, dhaS3, NONO_c28270, NONO_c28580, NONO_c29940, NONO_c33090, NONO_c42100, NONO_c42850, NONO_c50720, NONO_c50740, NONO_c61390, NONO_c61610.
N-Methylhistamine <=> Methylimidazole acetaldehyde. N-Methylhistamine + H2O + Oxygen <=> Methylimidazole acetaldehyde + Ammonia + Hydrogen peroxide (R04674, EC 1.4.3.4). Catalysed by monoamine oxidase: NONO_c42320, NONO_c42340.
Nicotinamide-beta-riboside <=> Nicotinamide. Nicotinamide-beta-riboside + Orthophosphate <=> Nicotinamide + alpha-D-Ribose 1-phosphate (R02294, EC 2.4.2.1). Catalysed by purine-nucleoside phosphorylase: punA.
Nicotinamide-beta-riboside <=> Nicotinamide D-ribonucleotide. Nicotinamide D-ribonucleotide + H2O <=> Nicotinamide-beta-riboside + Orthophosphate (R02323, EC 3.1.3.5). Catalysed by 5'-nucleotidase: NONO_c21370; 5'-nucleotidase: NONO_c72260.
Nicotinamide D-ribonucleotide <=> NAD+. NAD+ + H2O <=> AMP + Nicotinamide D-ribonucleotide (R00103, EC 3.6.1.22, 3.6.1.9). Catalysed by NAD+ diphosphatase: NONO_c14690; nucleoside triphosphate diphosphatase: mazG.
Nicotinamide D-ribonucleotide <=> NAD+. ATP + Nicotinamide D-ribonucleotide <=> Diphosphate + NAD+ (R00137, EC 2.7.7.18). Catalysed by nicotinate-nucleotide adenylyltransferase: nadD.
